One subsystem of blankName (saracardoso/Metabolic_Models), a genome-scale metabolic model of Homo sapiens: 21 reactions and 474 genes.

1. MAR08643, EC 3.1.1.1, 3.1.1.84, 3.1.1.56
   cocaine + H2O => benzoate + ecgonine-methyl ester + H+  (cytosol)
   Genes: CES5A or CES3 or CES2 or CES1 Closed in the default model.

2. MAR08645, EC 3.1.1.84
   cocaine + H2O => benzoate + ecgonine-methyl ester + H+  (endoplasmic reticulum)
   Genes: CES2

3. MAR09465, EC 3.2.1.10
   H2O + isomaltose => 2 glucose  (extracellular)
   Genes: SI
   Evidence: PMID 17194452 Closed in the default model.

4. MAR09474, EC 2.1.1.6
   hippurate + SAM => H+ + O-methylhippurate + SAH  (cytosol)
   Genes: COMT or LRRC51 or TOMT
   Evidence: PMID 4436409 Closed in the default model.

5. MAR09483, EC 3.4.21.59
   2 H2O + kinetensin => kinetensin 1-3 + kinetensin 4-8 + leucine  (extracellular)
   Genes: TPSD1 or TPSAB1 or TPSB2
   Evidence: PMID 1800960 Closed in the default model.

6. MAR09801, EC 2.7.1.81
   GTP + L-hydroxylysine <=> GDP + 5-Phosphonooxy-L-lysine  (cytosol)
   Genes: HYKK

7. MAR09807, EC 4.2.3.134
   H2O + 5-Phosphonooxy-L-lysine => 2-aminoadipate 6-semialdehyde + H+ + NH3 + Pi  (cytosol)
   Genes: PHYKPL

8. MAR09556, EC 3.2.1.23
   H2O + lactose-6-phosphate => lactose + Pi  (extracellular)
   Genes: LCT and GLB1L and GLB1 and TMPPE
   Evidence: PMID 3109378 Closed in the default model.

9. MAR09561
   H2O + retinyl palmitate => H+ + palmitate + retinol  (extracellular)
   Genes: CLPS
   Evidence: PMID 10769148, 8017323

10. MAR09571, EC 2.3.2.2
   gamma-glutamyl-beta-cyanoalanine + H2O => glutamate + H+ + L-3-cyanoalanine  (extracellular)
   Genes: GGT5 or GGT1 or GGTLC2 or GGT7 or GGT2P or GGT6 or GGTLC3
   Evidence: PMID 1968061 Closed in the default model.

11. MAR09572, EC 2.3.2.2
   glutamate + 2 H+ + L-3-cyanoalanine => CO2 + gamma-glutamyl-3-aminopropiononitrile + H2O  (extracellular)
   Genes: GGT5 or GGT1 or GGTLC2 or GGT7 or GGT2P or GGT6 or GGTLC3
   Evidence: PMID 1968061 Closed in the default model.

12. Formation of Alanylalanine, EC 6.3.2.4
   ATP + 2 D-alanine => ADP + H+ + Pi + D-alanyl-D-alanine  (cytosol) Closed in the default model.

13. Hydrolysis of Alanylalanine
   H2O + D-alanyl-D-alanine <=> 2 alanine  (cytosol)
   Genes: CNDP2 or CNDP1
   Evidence: PMID 6993048, 4652039, 4919261, 20178671, 12473676

14. MAR09488, EC 2.7.11.19
   2 [phosphorylase B] + 4 ATP => [phosphorylase A] + 4 ADP  (cytosol)
   Genes: (PHKA1 and PHKB and PHKG1) or PHKA2 or CALM2 or PHKG2 or CALM3 or CALM1 Closed in the default model.

15. MAR09489, EC 3.1.3.17
   [phosphorylase A] + 4 H2O => 2 [phosphorylase B] + 4 H+ + 4 Pi  (cytosol) Closed in the default model.

16. MAR09493, EC 2.7.11.18
   MAM00190c + ATP => [myosin light chain]-phosphate + ADP  (cytosol)
   Genes: MYLK or MYLK2 or OBSL1 or MYLK3 or MYLK4 Closed in the default model.

17. MAR09494, EC 3.1.3.53
   [myosin light chain]-phosphate + H2O => MAM00190c + H+ + Pi  (cytosol) Closed in the default model.

18. MAR09516, EC 3.1.3.43
   [pyruvate dehydrogenase (acetyl transferring)]-phosphate + H2O => [pyruvate dehydrogenase (acetyl transferring)] + Pi  (cytosol)
   Genes: PDP1 or PDP2

19. MAR09517, EC 2.7.11.2
   [pyruvate dehydrogenase (acetyl transferring)] + ATP => [pyruvate dehydrogenase (acetyl transferring)]-phosphate + ADP + H+  (cytosol)
   Genes: PDK4 or PDK2 or PDK3 or PDK1

20. MAR09577, EC 2.7.11.1, 2.7.11.8, 2.7.11.9, 2.7.11.10, 2.7.11.11, 2.7.11.12, 2.7.11.13, 2.7.11.17, 2.7.11.21, 2.7.11.22, 2.7.11.24, 2.7.11.25, 2.7.11.30, 2.7.12.1, 2.7.12.2
   [protein] + ATP => ADP + phosphoprotein  (cytosol)
   Genes: (TGFBR1 and TGFBR2) or (IKBKB and CHUK) or (TRPM7 and TRPM6) or (CSNK2A2 and CSNK2A1) or (CDK8 and CDK19) or (RAF1 and BRAF) or CAMKK1 or PRKAR2B or MAP3K14 or MAP3K9 or CDKL3 or MARK4 or CDKL5 or CAMK1G or CDK11A or DYRK4 or MAP4K3 or MAP4K5 or CLK1 or PRKCH or VRK2 or MAP2K3 or DAPK2 or TRIO or MAPK9 or EIF2AK2 or CDK14 or CAMK2B or RIOK2 or CDK17 or WNK1 or HIPK2 or PKN2 or MAP2K4 or SLK or PRKCQ or CDK13 or PRKCZ or ROCK1 or MAST4 or MAPK6 or TESK2 or CSNK2A2 or CAMK2A or MAP4K4 or RPS6KA2 or MYO3B or PRKACA or RPS6KA6 or SPEG or MARK2 or STK10 or MAP3K13 or NUAK1 or MARK3 or MAP2K7 or PAK3 or ARAF or MKNK1 or MOK or STK17B or ULK2 or MAP3K4 or MAST2 or EIF2AK1 or NLK or AURKA or MAPKAPK5 or IRAK3 or MAP3K20 or MAP3K1 or MYO3A or SRPK1 or CDC7 or MAST3 or MKNK2 or MAPK1 or CDKL1 or VRK1 or RPS6KA5 or SGK2 or STK4 or CSNK2A1 or PAK5 or RIOK3 or PIM2 or CDK16 or STK24 or MAPK3 or SGK3 or RIPK2 or STK3 or MAP4K1 or DMPK or VRK3 or AURKC or DYRK1B or AKT2 or PRKD2 or MAST1 or CDK6 or PRKAG2 or LIMK1 or TESK1 or MAPK8 or BMPR1A or MAP3K8 or RPS6KB1 or PRKAR1A or MAP2K6 or MAPK10 or HIPK3 or CAMKK2 or MAK or MAPK14 or STK38 or CILK1 or PRP4K or TTK or CERT1 or CLK4 or CSNK1A1 or PRKAR2A or NEK11 or MAPKAPK3 or ACVR2B or NEK4 or ACVR1 or STK16 or PASK or STK25 or PRKD3 or AAK1 or MARK1 or AKT3 or CDK18 or NEK2 or RPS6KA1 or STK11 or SGK1 or NEK6 or NEK9 or MASTL or ACVR2A or CIT or PKN1 or CDK2 or ACVR1C or RIOK1 or GTF2F1 or STK35 or WNK4 or PRKCG or MAP2K2 or DYRK2 or PKMYT1 or EIF2AK4 or RIPK3 or PRKCSH or STK33 or PAK4 or MAP3K10 or PNCK or LATS1 or PRKAB2 or PRKAA1 or DSTYK or DCLK1 or CSNK1G2 or CDK7 or IRAK2 or CAMK1 or ROCK2 or ERN2 or STK26 or TAOK3 or SRPK2 or MAP3K7 or AMHR2 or CDK4 or ACVR1B or NEK3 or RPS6KC1 or CDK9 or PIM1 or RIPK1 or NEK1 or MAP2K5 or PAK6 or CDK15 or PRKG2 or BMPR1B or BMP2K or CDKL2 or ACVRL1 or MAP3K12 or TSSK4 or ULK3 or PDPK1 or MINK1 or CSNK1D or MAPK4 or HUNK or AKT1 or PLK4 or MAP3K6 or PRKACB or DYRK3 or MAP3K21 or CDC42BPA or CAMK2D or PLK2 or MYLK4 or TLK2 or CASK or TAF1 or PSKH2 or CAMK2G or PAK1 or ATM or CHEK1 or TAOK2 or LATS2 or CSNK1G3 or NEK7 or UHMK1 or CAMK4 or STK32B or PRKCA or LRRK1 or TNIK or TTN or CDK20 or MAPK13 or BUB1B or SMG1 or DYRK1A or PINK1 or PSKH1 or KALRN or PKN3 or BRSK1 or TAOK1 or SIK3 or NEK8 or RPS6KA4 or PRKAA2 or TSSK3 or MAPKAPK2 or HIPK1 or STK36 or NUAK2 or PRKCI or SNRK or PRKCD or STK17A or CDK5 or FASTK or PRKACG or WNK2 or MELK or STK32C or ILK or WEE1 or MAPK7 or PRKCB or PLK1 or CDK12 or DAPK3 or ULK4 or MAP4K2 or PBK or MLKL or MAP2K1 or CSNK1G1 or STK32A or BUB1 or MAP3K2 or SIK2 or CDK1 or DCLK2 or PRKCE or CDC42BPG or EIF2AK3 or TP53RK or MOS or OXSR1 or MAP3K11 or PLK3 or BRSK2 or ATR or RPS6KB2 or CLK2 or ULK1 or RPS6KA3 or TSSK6 or ERN1 or GAK or AURKB or CLK3 or CSNK1A1L or PAK2 or MAP3K15 or MAPK15 or LMTK1 or LIMK2 or CAMK1D or RIPK4 or TBK1 or CHEK2 or PRKX or IRAK1 or PRKD1 or SRPK3 or CDK10 or MAPK11 or PRKG1 or BCR or MAPK12 or PRKAR1B or SBK1 or LRRK2 or STK31 or PIK3R4 or WNK3 or DAPK1 or NEK5 or MAP3K5 or IRAK4 or PIM3 or TLK1 or STK39 or CDC42BPB or MAP3K3 or BMPR2 or WHR1 or CSNK2B or CDKL4 or TSSK2 or STK38L or TSSK1B or CSNK1E or WEE2 or CDK11B or CDK3 or PRKDC or IKBKE Closed in the default model.

21. MAR09578, EC 3.1.3.16
   H2O + phosphoprotein => [protein] + H+ + Pi  (cytosol)
   Genes: (PPP3CA and PPP3R1) or (PPP2R1A and PPP2CA) or (PPP2CB and PPP2R1A and PPP2R2A) or PPP5C or PHLPP2 or CTDP1 or PPP2R3A or PPP2R2C or DUSP13B or DUSP12 or PHLPP1 or SSH1 or PPEF1 or PPM1F or CDKN3 or PPM1A or PPP3CB or DUSP3 or PTPMT1 or DUSP16 or EPM2A or DUSP22 or PPM1G or PPP6C or PPP1R3C or DUSP1 or DUSP4 or PPP3CC or RPAP2 or STYXL1 or DUSP9 or PPP1R1B or ILKAP or DUSP26 or PPP1R1A or PPP2R1B or PPM1B or DUSP5 or DUSP6 or SSH2 or DUSP10 or DUSP11 or CTDSP1 or CTDSPL or DUSP15 or PPP4C or PPP1R3A or PPEF2 or PPP2R2B or DUSP2 or DUSP23 or SSU72 or DUSP19 or PPM1K or DUSP7 or PPM1M or UBLCP1 or DUSP18 or PPP2R3B or PPM1D or PPP1CA or SSH3 or PPM1E or CTDSP2 or PPP1R2 or DUSP8 or PPP1CC or PPP3R2 or DUSP28 or DUSP29 or DUSP21 or STYXL2 or PPP1CB or PGAM5 or DUSP14 Closed in the default model.

Subsystem: Isolated